MEint6647 (celawson87/reverseEcology): Glycolysis / Gluconeogenesis
Organism: an organism or community that the file does not name
11 reactions and 19 genes.
The model file names no subsystems; reactions are grouped by the subsystem or pathway that their identifiers have in BiGG, VMH, KEGG or MetaCyc, so a group may be only a fragment of its pathway.

- 2-Phospho-D-glycerate <=> H2O + Phosphoenolpyruvate in the cytosol. 2-Phospho-D-glycerate hydro-lyase (EC 4.2.1.11), encoded by MEint6647_CDS_1219.
- ATP + Pyruvate <=> ADP + Phosphoenolpyruvate in the cytosol. ATP:pyruvate O2-phosphotransferase (EC 2.7.1.40), encoded by MEint6647_CDS_1210.
- NAD + L-Lactate <=> NADH + Pyruvate + H+ in the cytosol. (S)-Lactate:NAD+ oxidoreductase (EC 1.1.1.27), encoded by MEint6647_CDS_1774.
- Pyruvate + TPP + H+ => CO2 + 2-Hydroxyethyl-ThPP in the cytosol. pyruvate:thiamin diphosphate acetaldehydetransferase (EC 1.2.4.1, 2.2.1.6, 4.1.1.1), encoded by ((MEint6647_CDS_1710 or MEint6647_CDS_1489) and MEint6647_CDS_1709) or (MEint6647_CDS_1194 or MEint6647_CDS_1307).
- Lipoamide + 2-Hydroxyethyl-ThPP <=> TPP + S-Acetyldihydrolipoamide in the cytosol. 2-(alpha-Hydroxyethyl)thiamine diphosphate:lipoamide (EC 1.2.4.1), encoded by MEint6647_CDS_1194 or MEint6647_CDS_1307.
- Oxaloacetate + GTP + H+ => CO2 + GDP + Phosphoenolpyruvate in the cytosol. GTP:oxaloacetate carboxy-lyase (transphosphorylating) (EC 4.1.1.32), encoded by MEint6647_CDS_1104.
- NAD + Ethanol <=> NADH + H+ + Acetaldehyde in the cytosol. Ethanol:NAD+ oxidoreductase (EC 1.1.1.1, 1.1.1.71), encoded by MEint6647_CDS_1078.
- H2O + NAD + Acetaldehyde => NADH + Acetate + 2 H+ in the cytosol. Acetaldehyde:NAD+ oxidoreductase (EC 1.2.1.3, 1.2.1.5), encoded by MEint6647_CDS_947 or MEint6647_CDS_1158 or MEint6647_CDS_1313 or MEint6647_CDS_1132 or MEint6647_CDS_1722.
- 2-Phospho-D-glycerate <=> 3-Phosphoglycerate in the cytosol. 2-Phospho-D-glycerate 2,3-phosphomutase (EC 5.4.2.1, 5.4.2.11, 5.4.2.12), encoded by MEint6647_CDS_1796 or MEint6647_CDS_1860.
- ATP + H+ + 3-Phosphoglycerate <=> ADP + 1,3-Bisphospho-D-glycerate in the cytosol. ATP:3-phospho-D-glycerate 1-phosphotransferase (EC 2.7.2.3), encoded by MEint6647_CDS_1286.
- Glyceraldehyde3-phosphate <=> Glycerone-phosphate in the cytosol. D-Glyceraldehyde-3-phosphate ketol-isomerase (EC 5.3.1.1), encoded by MEint6647_CDS_1287.